# De Novo Triacylglycerol Biosynthesis TG(i-21:0/17:0/i-14:0) (SMP0040902, PW041806)

Organism: Homo sapiens
Category: Metabolite Pathway / Metabolic

## Description
A triglyceride (TG, triacylglycerol, TAG, or triacylglyceride) is an ester derived from glycerol and three fatty acids. Triglycerides are the main constituents of body fat in humans and other animals, as well as vegetable fat. They are also present in the blood to enable the bidirectional transference of adipose fat and blood glucose from the liver, and are a major component of human skin oils. (Wikipedia) De novo biosynthesis of triglycerides is also known as the phosphatidic acid pathway, and it is mainly associated with the liver and adipose tissue. All membrane-localized enzymes are coloured dark green in the image. First, dihydroxyacetone phosphate (or glycerone phosphate) from glycolysis is used by the cytosolic enzyme glycerol-3-phosphate dehydrogenase [NAD(+)] to synthesize sn-glycerol 3-phosphate. Second, the mitochondrial outer membrane enzyme glycerol-3-phosphate acyltransferase esterifies an acyl-group to the sn-1 position of sn-glycerol 3-phosphate to form 1-acyl-sn-glycerol 3-phosphate (lysophosphatidic acid or LPA). The next three steps are localized to the endoplasmic reticulum membrane. The enzyme 1-acyl-sn-glycerol-3-phosphate acyltransferase converts LPA into phosphatidic acid (1,2-diacyl-sn-glycerol 3-phosphate) by esterifying an acyl-group to the sn-2 position of the glycerol backbone. Next, magnesium-dependent phosphatidate phosphatase catalyzes the conversion of phosphatidic acid into diacylglycerol. Last, the enzyme diacylglycerol O-acyltransferase synthesizes triacylglycerol from diacylglycerol and a fatty acyl-CoA.

## Proteins
Glycerol-3-phosphate acyltransferase 1, mitochondrial (GPAM, Q9HCL2); Glycerol-3-phosphate dehydrogenase [NAD(+)], cytoplasmic (GPD1, P21695); 1-acyl-sn-glycerol-3-phosphate acyltransferase alpha (AGPAT1, Q99943); Diacylglycerol O-acyltransferase 1 (DGAT1, O75907); Phosphatidate phosphatase LPIN1 (LPIN1, Q14693)

## Metabolites
Coenzyme A; DG(i-21:0/17:0/0:0); Dihydroxyacetone phosphate; Glycerol 3-phosphate; Heptadecanoyl-CoA; Hydrogen Ion; Isoheneicosanoyl-CoA; Isotetradecanoyl-CoA; LPA(i-21:0/0:0); NAD; NADH; PA(i-21:0/17:0); Phosphate; TG(i-21:0/17:0/i-14:0); Water

## Steps
1. NADH + Dihydroxyacetone phosphate + Hydrogen Ion => NAD + Glycerol 3-phosphate; catalysed by Glycerol-3-phosphate dehydrogenase [NAD(+)], cytoplasmic (GPD1)
2. Isoheneicosanoyl-CoA + Glycerol 3-phosphate => Coenzyme A + LPA(i-21:0/0:0); catalysed by Glycerol-3-phosphate acyltransferase 1, mitochondrial (GPAM)
3. Heptadecanoyl-CoA + LPA(i-21:0/0:0) => Coenzyme A + PA(i-21:0/17:0); catalysed by 1-acyl-sn-glycerol-3-phosphate acyltransferase alpha (AGPAT1)
4. Water + PA(i-21:0/17:0) => DG(i-21:0/17:0/0:0) + Phosphate; catalysed by Phosphatidate phosphatase LPIN1 (LPIN1)
5. DG(i-21:0/17:0/0:0) + Isotetradecanoyl-CoA => Coenzyme A + TG(i-21:0/17:0/i-14:0); catalysed by Diacylglycerol O-acyltransferase 1 (DGAT1)

## Linked pathways
Glycolysis via Dihydroxyacetone phosphate

## References
PMID 18238778, PMID 21873652, PMID 16214399, PMID 8944226, PMID 24549054, PMID 7772607, PMID 14702039, PMID 17974005